One subsystem of BiGGr 562_46737, a genome-scale metabolic model of Escherichia coli (genome 562.46737): 208 reactions and 178 genes.
The model file names no subsystems; reactions are grouped by the subsystem or pathway that their identifiers have in BiGG, VMH, KEGG or MetaCyc, so a group may be only a fragment of its pathway.

1. phosphopentomutase, EC 5.4.2, 5.4.2.2, 5.4.2.7
   alpha-D-ribose 1-phosphate(2-) <-> D-ribofuranose 5-phosphate(2-)  (cytosol)
   Genes: BNDDDPBB_04703

2. ribose 5-phosphate phosphatase
   water + D-ribofuranose 5-phosphate(2-) -> hydrogenphosphate + D-ribofuranose  (cytosol)
   Genes: BNDDDPBB_03784 or BNDDDPBB_01148 or BNDDDPBB_03981 or BNDDDPBB_01538 or BNDDDPBB_00049

3. ribokinase, EC 2.7.1.15
   ATP(4-) + D-ribofuranose -> ADP(3-) + hydron + D-ribofuranose 5-phosphate(2-)  (cytosol)
   Genes: BNDDDPBB_05338

4. Propionate kinase, EC 2.7.2.15
   ADP(3-) + propanoyl phosphate(2-) <-> ATP(4-) + propionate  (cytosol)
   Genes: BNDDDPBB_00700

5. xylulokinase, EC 2.7.1.17
   ATP(4-) + D-xylulose -> ADP(3-) + hydron + D-xylulose 5-phosphate(2-)  (cytosol)
   Genes: BNDDDPBB_04620 or BNDDDPBB_00228

6. galactokinase, EC 2.7.1.6
   ATP(4-) + alpha-D-galactose <-> ADP(3-) + alpha-D-galactose 1-phosphate(2-) + hydron  (cytosol)
   Genes: BNDDDPBB_03894

7. UDPglucose--hexose-1-phosphate uridylyltransferase, EC 2.7.7.12
   alpha-D-galactose 1-phosphate(2-) + UDP-alpha-D-glucose(2-) <-> D-glucopyranose 1-phosphate(2-) + UDP-alpha-D-galactose(2-)  (cytosol)
   Genes: BNDDDPBB_03893

8. phosphoglucomutase, EC 5.4.2.2, 5.4.2.5, 5.4.2.8
   D-glucopyranose 1-phosphate(2-) <-> D-glucopyranose 6-phosphate(2-)  (cytosol)
   Genes: BNDDDPBB_01148 or BNDDDPBB_03967 or BNDDDPBB_02832

9. alpha,alpha-trehalose-phosphate synthase (UDP-forming), EC 2.4.1.15
   D-glucopyranose 6-phosphate(2-) + UDP-alpha-D-glucose(2-) -> hydron + alpha,alpha-trehalose 6-phosphate(2-) + UDP(3-)  (cytosol)
   Genes: BNDDDPBB_02111

10. Cinnamate dioxygenase, EC 1.14.12.19
   trans-cinnamate + hydron + NADH(2-) + dioxygen -> (E)-3-[(5S,6R)-5,6-dihydroxycyclohexa-1,3-dienyl]acrylate + NAD(1-)  (cytosol)
   Genes: BNDDDPBB_01296 and BNDDDPBB_01300 and BNDDDPBB_01298 and BNDDDPBB_01299

11. 2,3-dihydroxycinnamate dehydrogenase, EC 1.3.1.87
   (E)-3-[(5S,6R)-5,6-dihydroxycyclohexa-1,3-dienyl]acrylate + NAD(1-) -> trans-caffeate + hydron + NADH(2-)  (cytosol)
   Genes: BNDDDPBB_01297

12. 2,3-dihydroxycinnamate 1,2-dioxygenase, EC 1.13.11.16
   trans-caffeate + dioxygen -> hydron + 2-hydroxy-6-oxonona-2,4,7-trienedioate  (cytosol)
   Genes: BNDDDPBB_04290

13. lacaldehyde reductase (S-propane-1,2-diol forming), EC 1.1.1.77
   hydron + (S)-lactaldehyde + NADH(2-) <-> (S)-propane-1,2-diol + NAD(1-)  (cytosol)
   Genes: BNDDDPBB_01033

14. aldehyde dehydrogenase (butanal, NAD)
   butanal + water + NAD(1-) -> butyrate + 2 hydron + NADH(2-)  (cytosol)

15. Acetyl-CoA:butyrate-CoA transferase, EC 2.8.3.8
   acetyl-CoA(4-) + butyrate -> acetate + butyryl-CoA(4-)  (cytosol)
   Genes: GAP

16. alcohol dehydrogenase (glycerol), EC 1.1.1.21, 1.1.1.72
   D-glyceraldehyde + hydron + NADH(2-) <-> glycerol + NAD(1-)  (cytosol)
   Genes: BNDDDPBB_02587 or BNDDDPBB_02984

17. glycerol kinase, EC 2.7.1.30
   ATP(4-) + glycerol -> ADP(3-) + sn-glycerol 3-phosphate(2-) + hydron  (cytosol)
   Genes: BNDDDPBB_05158

18. glycerol-3-phosphatase, EC 3.1.3.2, 3.1.3.21
   sn-glycerol 3-phosphate(2-) + water -> glycerol + hydrogenphosphate  (cytosol)
   Genes: BNDDDPBB_03784 or BNDDDPBB_03981

19. Glycerol dehydrogenase, EC 1.1.1.6
   glycerol + NAD(1-) -> dihydroxyacetone + hydron + NADH(2-)  (cytosol)
   Genes: BNDDDPBB_05133

20. Dihydroxyacetone phosphotransferase, EC 2.7.1.121
   dihydroxyacetone + phosphonatoenolpyruvate -> glycerone phosphate(2-) + pyruvate  (cytosol)
   Genes: BNDDDPBB_03023 and BNDDDPBB_03025 and BNDDDPBB_01419 and BNDDDPBB_01420 and BNDDDPBB_03024

21. Rhamnulose-1-phosphate aldolase, EC 4.1.2.19
   L-rhamnulose 1-phosphate(2-) <-> glycerone phosphate(2-) + (S)-lactaldehyde  (cytosol)
   Genes: BNDDDPBB_05182

22. Tagatose-bisphosphate aldolase, EC 4.1.2.40
   D-tagatofuranose 1,6-bisphosphate(4-) <-> glycerone phosphate(2-) + glyceraldehyde 3-phosphate(2-)  (cytosol)
   Genes: (BNDDDPBB_00685 and BNDDDPBB_00678) or (BNDDDPBB_01820 and BNDDDPBB_01819)

23. glycerol-3-phosphate dehydrogenase (NADP), EC 1.1.1.94
   sn-glycerol 3-phosphate(2-) + NADP(3-) <-> glycerone phosphate(2-) + hydron + NADPH(4-)  (cytosol)
   Genes: BNDDDPBB_00189

24. L-fuculose 1-phosphate aldolase, EC 4.1.2.17
   L-fuculose 1-phosphate(2-) <-> glycerone phosphate(2-) + (S)-lactaldehyde  (cytosol)
   Genes: BNDDDPBB_01032

25. alkaline phosphatase, EC 3.1.3, 3.1.3.1, 3.1.3.2
   glycerone phosphate(2-) + water -> dihydroxyacetone + hydrogenphosphate  (cytosol)
   Genes: BNDDDPBB_01148

26. lactaldehyde dehydrogenase, EC 1.2.1.22
   water + (S)-lactaldehyde + NAD(1-) -> 2 hydron + (S)-lactate + NADH(2-)  (cytosol)
   Genes: BNDDDPBB_02523

27. sorbitol-6-phosphate dehydrogenase, EC 1.1.1.140
   NAD(1-) + D-glucitol 6-phosphate(2-) <-> beta-D-fructofuranose 6-phosphate(2-) + hydron + NADH(2-)  (cytosol)
   Genes: BNDDDPBB_01132

28. mannose-6-phosphate isomerase, EC 5.3.1.8
   alpha-D-mannose 6-phosphate(2-) <-> beta-D-fructofuranose 6-phosphate(2-)  (cytosol)
   Genes: BNDDDPBB_02402

29. mannitol-1-phosphate 5-dehydrogenase, EC 1.1.1.17
   D-mannitol 1-phosphate(2-) + NAD(1-) <-> beta-D-fructofuranose 6-phosphate(2-) + hydron + NADH(2-)  (cytosol)
   Genes: BNDDDPBB_00200

30. D-fructose 6-phosphate phosphatase
   beta-D-fructofuranose 6-phosphate(2-) + water -> beta-D-fructofuranose + hydrogenphosphate  (cytosol)
   Genes: BNDDDPBB_03784 or BNDDDPBB_00049 or BNDDDPBB_01148 or BNDDDPBB_01538 or BNDDDPBB_05263

31. xylose isomerase, EC 5.3.1.5
   D-glucopyranose <-> beta-D-fructofuranose  (cytosol)
   Genes: BNDDDPBB_00227

32. hexokinase (D-fructose:ATP), EC 2.7.1.1, 2.7.1.4
   ATP(4-) + beta-D-fructofuranose -> ADP(3-) + beta-D-fructofuranose 6-phosphate(2-) + hydron  (cytosol)
   Genes: BNDDDPBB_04247

33. Allulose 6-phosphate epimerase, EC 5.1.3, 5.1.3.-
   D-psicose 6-phosphate(2-) <-> beta-D-fructofuranose 6-phosphate(2-)  (cytosol)
   Genes: GAP

34. Galactitol-1-phosphate dehydrogenase, EC 1.1.1.251, 1.1.1.
   galactitol 1-phosphate(2-) + NAD(1-) <-> hydron + NADH(2-) + D-tagatopyranose 1-phosphate(2-)  (cytosol)
   Genes: BNDDDPBB_01824

35. Mannonate oxidoreductase, EC 1.1.1.57
   D-mannonate + NAD(1-) <-> D-fructofuranuronate + hydron + NADH(2-)  (cytosol)
   Genes: BNDDDPBB_02656

36. glucuronate isomerase (D-glucuronate), EC 5.3.1.12
   D-glucopyranuronate <-> D-fructofuranuronate  (cytosol)
   Genes: BNDDDPBB_00721

37. tagaturonate reductase, EC 1.1.1.58
   D-altronate + NAD(1-) <-> hydron + NADH(2-) + D-tagaturonate  (cytosol)
   Genes: BNDDDPBB_02631

38. 2-dehydro-L-gulonate reductase (NADH)
   2-dehydro-L-idonate + hydron + NADH(2-) -> L-idonate + NAD(1-)  (cytosol)
   Genes: BNDDDPBB_00239

39. L-idonate 5-dehydrogenase, EC 1.1.1.264, 1.1.1.366
   5-dehydro-D-gluconate + hydron + NADH(2-) <-> L-idonate + NAD(1-)  (cytosol)
   Genes: GAP

40. 2,3-dihydroxyphenylpropionate dehydrogenase, EC 1.3.1.87
   3-(cis-5,6-dihydroxycyclohexa-1,3-dienyl)propanoate + NAD(1-) -> 3-(2,3-dihydroxyphenyl)propanoate + hydron + NADH(2-)  (cytosol)
   Genes: BNDDDPBB_01297

41. 2,3-dihydroxypheylpropionate 1,2-dioxygenase, EC 1.13.11.16
   3-(2,3-dihydroxyphenyl)propanoate + dioxygen -> hydron + 2-hydroxy-6-oxonona-2,4-dienedioate  (cytosol)
   Genes: BNDDDPBB_04290

42. 2,5-diketo-D-gluconate reductase (NADPH), EC 1.1.1, 1.1.1.215
   2,5-didehydro-D-gluconate + hydron + NADPH(4-) -> 5-dehydro-D-gluconate + NADP(3-)  (cytosol)
   Genes: BNDDDPBB_00239

43. 5-keto-D-gluconate 5-reductase
   D-gluconate + NAD(1-) <-> 5-dehydro-D-gluconate + hydron + NADH(2-)  (cytosol)
   Genes: BNDDDPBB_00989

44. L-indonate 5-dehydrogenase (NADP), EC 1.1.1.264
   5-dehydro-D-gluconate + hydron + NADPH(4-) -> L-idonate + NADP(3-)  (cytosol)
   Genes: GAP

45. aldehyde dehydrogenase (acetaldehyde, NADP), EC 1.2.1.-, 1.2.1.4, 1.2.1.5
   acetaldehyde + water + NADP(3-) -> acetate + 2 hydron + NADPH(4-)  (cytosol)
   Genes: BNDDDPBB_00211 or BNDDDPBB_00802 or BNDDDPBB_00808 or BNDDDPBB_04137 or BNDDDPBB_04805

46. 2-dehydro-L-gulonate reductase (NADPH)
   2-dehydro-L-idonate + hydron + NADPH(4-) -> L-idonate + NADP(3-)  (cytosol)
   Genes: BNDDDPBB_00239

47. gamma-glutamyl-gamma aminobutyric acid dehydrogenase, EC 1.2.1.-
   gamma-glutamyl-gamma-aminobutyraldehyde + water + NADP(3-) <-> 4-(L-gamma-glutamylamino)butanoate + 2 hydron + NADPH(4-)  (cytosol)
   Genes: BNDDDPBB_02851

48. gamma-glutamyl-gamma-aminobutyric acid hydrolase, EC 3.5.1.94
   4-(L-gamma-glutamylamino)butanoate + water -> gamma-aminobutyric acid + L-glutamate(1-)  (cytosol)
   Genes: BNDDDPBB_02853

49. gamma glutamyl putrescine synthase, EC 6.3.1.11
   ATP(4-) + L-glutamate(1-) + 1,4-butanediammonium -> ADP(3-) + gamma-L-glutamylputrescinium(1+) + hydron + hydrogenphosphate  (cytosol)
   Genes: BNDDDPBB_02854

50. gamma glutamyl putrescine oxidase
   gamma-L-glutamylputrescinium(1+) + water + dioxygen -> gamma-glutamyl-gamma-aminobutyraldehyde + hydrogen peroxide + ammonium  (cytosol)
   Genes: BNDDDPBB_02850

51. Hydroxypyruvate reductase (NADPH), EC 1.1.1, 1.1.1.79, 1.1.1.81
   hydron + 3-hydroxypyruvate + NADPH(4-) -> D-glycerate + NADP(3-)  (cytosol)
   Genes: BNDDDPBB_03302 or BNDDDPBB_00239

52. aldehyde dehydrogenase (propanal, NADP)
   water + NADP(3-) + propanal -> 2 hydron + NADPH(4-) + propionate  (cytosol)
   Genes: BNDDDPBB_00211 or BNDDDPBB_04805 or BNDDDPBB_00802

53. 3-keto-L-gulonate 6-phosphate decarboxylase, EC 4.1.1.85
   3-dehydro-L-gulonate 6-phosphate + hydron -> carbon dioxide + L-xylulose 5-phosphate(2-)  (cytosol)
   Genes: BNDDDPBB_04869

54. L-xylulose 5-phosphate 3-epimerase, EC 5.-.-.-, 5.1.3.22
   L-xylulose 5-phosphate(2-) -> L-ribulose 5-phosphate(2-)  (cytosol)
   Genes: BNDDDPBB_04868

55. L-ribulose-phosphate 4-epimerase, EC 5.1.3.4
   L-ribulose 5-phosphate(2-) <-> D-xylulose 5-phosphate(2-)  (cytosol)
   Genes: BNDDDPBB_04622 or BNDDDPBB_04867

56. 2,5-diketo-D-gluconate reductase
   2,5-didehydro-D-gluconate + hydron + NADPH(4-) -> 2-dehydro-L-idonate + NADP(3-)  (cytosol)
   Genes: BNDDDPBB_00801 or BNDDDPBB_04479

57. 2-Dehydro-L-gulonate reductase to gluconate (NADH)
   2-dehydro-L-idonate + hydron + NADH(2-) -> D-gluconate + NAD(1-)  (cytosol)
   Genes: BNDDDPBB_00239

58. ureidoglycolate dehydrogenase, EC 1.1.1.154, 1.1.1.350
   NAD(1-) + (-)-ureidoglycolate -> hydron + NADH(2-) + oxalurate  (cytosol)
   Genes: BNDDDPBB_04116

59. 3-(3-hydroxy-phenyl)propionate hydroxylase, EC 1.14.13.127
   3-(3-hydroxyphenyl)propanoate + hydron + NADH(2-) + dioxygen -> 3-(2,3-dihydroxyphenyl)propanoate + water + NAD(1-)  (cytosol)
   Genes: BNDDDPBB_04291

60. malate decarboxylating oxidoreductase (decarboxylating), EC 1.1.1.83
   (R)-malate(2-) + NAD(1-) -> carbon dioxide + NADH(2-) + pyruvate  (cytosol)
   Genes: BNDDDPBB_02209

61. Hydroxypyruvate reductase (NADH), EC 1.1.1.26, 1.1.1.29, 1.1.1.81
   hydron + 3-hydroxypyruvate + NADH(2-) -> D-glycerate + NAD(1-)  (cytosol)
   Genes: BNDDDPBB_03302 or BNDDDPBB_00239

62. L-galactonate oxidoreductase, EC 1.1.1.
   L-galactonate + NAD(1-) -> hydron + NADH(2-) + D-tagaturonate  (cytosol)
   Genes: BNDDDPBB_04729

63. Phenylpropanoate Dioxygenase, EC 1.14.12.19
   hydron + NADH(2-) + dioxygen + 3-phenylpropionate -> 3-(cis-5,6-dihydroxycyclohexa-1,3-dienyl)propanoate + NAD(1-)  (cytosol)
   Genes: BNDDDPBB_01296 and BNDDDPBB_01300 and BNDDDPBB_01298 and BNDDDPBB_01299

64. 7-?-hydroxysteroid dehydrogenase
   Cholate c + NAD(1-) -> 3alpha,12alpha-dihydroxy-7-oxo-5beta-cholanate + hydron + NADH(2-)  (cytosol)
   Genes: BNDDDPBB_02394

65. 3-hydroxycinnamate hydroxylase, EC 1.14.13.127
   trans-3-coumarate + hydron + NADH(2-) + dioxygen -> trans-caffeate + water + NAD(1-)  (cytosol)
   Genes: BNDDDPBB_04291

66. 3-Hydroxypropanal Dehydrogenase
   3-hydroxypropanal + water + NAD(1-) -> 3-hydroxypropionate + 2 hydron + NADH(2-)  (cytosol)
   Genes: BNDDDPBB_02851

67. Propane-1,2-diol:NADP+ 1-oxidoreductase, EC 1.1.1
   hydron + (R)-lactaldehyde + NADPH(4-) -> (R)-propane-1,2-diol + NADP(3-)  (cytosol)
   Genes: BNDDDPBB_04314

68. 1,3-propanediol dehydrogenase
   3-hydroxypropanal + hydron + NADPH(4-) <-> propane-1,3-diol + NADP(3-)  (cytosol)
   Genes: BNDDDPBB_00802

69. acrylyl-CoA reductase, EC 1.3.1.-, 1.3.1.84
   NADP(3-) + propionyl-CoA(4-) <-> hydron + NADPH(4-) + acryloyl-CoA(4-)  (cytosol)
   Genes: BNDDDPBB_00568

70. Methylmalonyl-CoA decarboxylase, EC 4.1.1.41, 4.1.1.9
   hydron + (S)-methylmalonyl-CoA(5-) -> carbon dioxide + propionyl-CoA(4-)  (cytosol)
   Genes: BNDDDPBB_00896

71. Propanoyl-CoA: succinate CoA-transferase, EC 2.8.3.1
   propionyl-CoA(4-) + succinate(2-) -> propionate + succinyl-CoA(5-)  (cytosol)
   Genes: BNDDDPBB_00895

72. acetate-CoA ligase (ADP-forming), EC 6.2.1.13
   ATP(4-) + coenzyme A(4-) + propionate -> ADP(3-) + hydrogenphosphate + propionyl-CoA(4-)  (cytosol)
   Genes: BNDDDPBB_05000 or BNDDDPBB_04305

73. Phosphate acetyltransferase, EC 2.3.1.222, 2.3.1.8
   hydrogenphosphate + propionyl-CoA(4-) -> coenzyme A(4-) + propanoyl phosphate(2-)  (cytosol)
   Genes: BNDDDPBB_01534

74. maltose O-acetyltransferase, EC 2.3.1.79
   acetyl-CoA(4-) + maltose <-> 1-O-acetylmaltose + coenzyme A(4-)  (cytosol)
   Genes: BNDDDPBB_04180

75. D-glucose O-acetyltransferase, EC 2.3.1.79
   acetyl-CoA(4-) + D-glucopyranose <-> 6-O-acetyl-beta-D-glucose + coenzyme A(4-)  (cytosol)
   Genes: BNDDDPBB_04180

76. 2-Oxobutanoate formate lyase, EC 2.3.1, 2.3.1.54
   2-oxobutanoate + coenzyme A(4-) -> formate + propionyl-CoA(4-)  (cytosol)
   Genes: (BNDDDPBB_03696 and BNDDDPBB_03695 and BNDDDPBB_01258) or (BNDDDPBB_03696 and BNDDDPBB_03695) or (BNDDDPBB_03696 and BNDDDPBB_00701)

77. Formyl-CoA Transferase, EC 2.8.3.16
   formyl-CoA(4-) + oxalate(2-) <-> formate + oxalyl-CoA(5-)  (cytosol)
   Genes: BNDDDPBB_01460

78. Oxalyl-CoA decarboxylase, EC 4.1.1.8
   hydron + oxalyl-CoA(5-) -> carbon dioxide + formyl-CoA(4-)  (cytosol)
   Genes: BNDDDPBB_01461

79. 2-methylcitrate synthase, EC 2.3.3.5
   water + oxaloacetate(2-) + propionyl-CoA(4-) -> 2-methylcitrate(3-) + coenzyme A(4-) + hydron  (cytosol)
   Genes: BNDDDPBB_04307

80. 2-methylcitrate dehydratase, EC 4.2.1.79
   2-methylcitrate(3-) -> (Z)-but-2-ene-1,2,3-tricarboxylate + water  (cytosol)
   Genes: BNDDDPBB_04306

81. 2-methylisocitrate dehydratase, EC 4.2.1.99
   (Z)-but-2-ene-1,2,3-tricarboxylate + water <-> (2S,3R)-3-hydroxybutane-1,2,3-tricarboxylate  (cytosol)
   Genes: BNDDDPBB_04568

82. methylisocitrate lyase, EC 4.1.3.30
   (2S,3R)-3-hydroxybutane-1,2,3-tricarboxylate <-> pyruvate + succinate(2-)  (cytosol)
   Genes: BNDDDPBB_04308

83. 2-keto-3-deoxy-L-rhamnonate aldolase
   2-dehydro-3-deoxy-L-rhamnonate <-> (S)-lactaldehyde + pyruvate  (cytosol)
   Genes: BNDDDPBB_01586

84. lacaldehyde reductase (S-propane-1,2-diol forming)
   hydron + (S)-lactaldehyde + NADPH(4-) -> (S)-propane-1,2-diol + NADP(3-)  (cytosol)
   Genes: BNDDDPBB_04314

85. oxepin-CoA hydrolase/ 3-oxo-5,6-dehydrosuberyl-CoA semialdehyde dehydrogenase (NADP+)
   2-oxepin-2(3H)-ylideneacetyl-CoA(4-) + 2 water + NADP(3-) -> 3-oxo-5,6-dehydrosuberyl-CoA(5-) + 2 hydron + NADPH(4-)  (cytosol)
   Genes: GAP

86. 3-oxo-5,6-dehydrosuberyl-CoA thiolase, EC 2.3.1.223
   3-oxo-5,6-dehydrosuberyl-CoA(5-) + coenzyme A(4-) -> 2,3-didehydroadipoyl-CoA(5-) + acetyl-CoA(4-)  (cytosol)
   Genes: GAP

87. 2,3-dehydroadipyl-CoA hydratase, EC 4.2.1.17
   2,3-didehydroadipoyl-CoA(5-) + water <-> (3S)-hydroxyadipyl-CoA(5-)  (cytosol)
   Genes: GAP

88. 3-hydroxyadipyl-CoA dehydrogenase (NAD+), EC 1.1.1.157, 1.1.1.35
   (3S)-hydroxyadipyl-CoA(5-) + NAD(1-) <-> hydron + NADH(2-) + 3-oxoadipyl-CoA(5-)  (cytosol)
   Genes: GAP

89. 2,5-diketo-D-gluconate reductase (NADH)
   2,5-didehydro-D-gluconate + hydron + NADH(2-) -> 5-dehydro-D-gluconate + NAD(1-)  (cytosol)
   Genes: BNDDDPBB_00239

90. 5-dehydro-D-gluconate reductase, EC 1.1.1, 1.1.1.69
   5-dehydro-D-gluconate + hydron + NADPH(4-) -> D-gluconate + NADP(3-)  (cytosol)
   Genes: GAP

91. aldehyde dehydrogenase (phenylacetaldehyde, NAD), EC 1.2.1.39, 1.2.1.5
   water + NAD(1-) + phenylacetaldehyde <-> 2 hydron + NADH(2-) + phenylacetate  (cytosol)
   Genes: GAP

92. 2-Dehydro-L-gulonate reductase to gluconate (NADPH)
   2-dehydro-L-idonate + hydron + NADPH(4-) -> D-gluconate + NADP(3-)  (cytosol)
   Genes: BNDDDPBB_00239

93. NADPH-dependent curcumin reductase
   curcumin + hydron + NADPH(4-) -> dihydrocurcumin + NADP(3-)  (cytosol)
   Genes: BNDDDPBB_02554

94. NADPH-dependent dihydrocurcumin reductase
   dihydrocurcumin + hydron + NADPH(4-) -> NADP(3-) + tetrahydrocurcumin  (cytosol)
   Genes: BNDDDPBB_02554

95. 3-sulfolactaldehyde reductase
   hydron + NADH(2-) + 3-sulfolactaldehyde(1-) -> 3-sulfopropanediol(1-) + NAD(1-)  (cytosol)
   Genes: BNDDDPBB_05207

96. myo-Inositol:oxygen oxidoreductase, EC 1.13.99.1
   myo-inositol + dioxygen <-> D-glucopyranuronate + water + hydron  (cytosol)
   Genes: BNDDDPBB_00323

97. 2,3 dioxo-L-gulonate reductase, EC 1.1.1.130
   2,3-diketogulonate + hydron + NADH(2-) -> 3-dehydro-L-gulonate + NAD(1-)  (cytosol)
   Genes: GAP

98. 3-keto-L-gulonate kinase, EC 2.7.1.53
   3-dehydro-L-gulonate + ATP(4-) -> 3-dehydro-L-gulonate 6-phosphate + ADP(3-) + hydron  (cytosol)
   Genes: GAP

99. ring 1,2-phenylacetyl-CoA epoxidase (NADPH)
   hydron + NADPH(4-) + dioxygen + phenylacetyl-CoA(4-) -> water + NADP(3-) + 2-(1,2-epoxy-1,2-dihydrophenyl)acetyl-CoA(4-)  (cytosol)
   Genes: GAP

100. ring 1,2-epoxyphenylacetyl-CoA isomerase (oxepin-CoA forming)
   2-(1,2-epoxy-1,2-dihydrophenyl)acetyl-CoA(4-) <-> 2-oxepin-2(3H)-ylideneacetyl-CoA(4-)  (cytosol)
   Genes: GAP

101. phenylacetate-CoA ligase, EC 6.2.1.30
   ATP(4-) + coenzyme A(4-) + phenylacetate -> adenosine 5'-monophosphate(2-) + phenylacetyl-CoA(4-) + diphosphate(3-)  (cytosol)
   Genes: GAP

102. phenylacetyl-CoA thioesterase
   water + phenylacetyl-CoA(4-) -> coenzyme A(4-) + hydron + phenylacetate  (cytosol)
   Genes: GAP

103. acetyl-CoA:acetoacetyl-CoA transferase, EC 2.8.3.8, 2.8.3.9
   acetoacetate + acetyl-CoA(4-) -> acetoacetyl-CoA(4-) + acetate  (cytosol)
   Genes: BNDDDPBB_02316

104. Acetyl-CoA:hexanoate-CoA transferase, EC 2.8.3.8
   acetyl-CoA(4-) + hexanoate -> acetate + hexanoyl-CoA(4-)  (cytosol)
   Genes: GAP

105. 2-dehydro-3-deoxy-6-phosphogalactonate aldolase, EC 4.1.2.21, 4.1.2.55
   6-phosphonato-2-dehydro-3-deoxy-D-galactate(3-) <-> glyceraldehyde 3-phosphate(2-) + pyruvate  (cytosol)
   Genes: GAP

106. Glyceraldehyde-3-phosphate phosphatase
   glyceraldehyde 3-phosphate(2-) + water -> D-glyceraldehyde + hydrogenphosphate  (cytosol)
   Genes: BNDDDPBB_02283

107. 2-dehydro-3-deoxy-D-arabinonate Aldolase
   2-dehydro-3-deoxy-D-arabinonate <-> (Z)-1,2-ethenediol + pyruvate  (cytosol)
   Genes: GAP

108. Methylmalonyl-CoA mutase
   succinyl-CoA(5-) -> (S)-methylmalonyl-CoA(5-)  (cytosol)
   Genes: BNDDDPBB_00898

109. glucuronate isomerase (D-galacturonate), EC 5.3.1.12
   aldehydo-D-galacturonate <-> D-tagaturonate  (cytosol)
   Genes: BNDDDPBB_00721

110. 2-hydroxy-6-ketonona-2,4-dienedioic acid hydrolase, EC 3.7.1.14
   water + 2-hydroxy-6-oxonona-2,4-dienedioate -> hydron + 2-oxopent-4-enoate + succinate(2-)  (cytosol)
   Genes: BNDDDPBB_04289

111. 2-oxopent-4-enoate hydratase, EC 4.2.1.80
   water + 2-oxopent-4-enoate -> (S)-4-hydroxy-2-oxopentanoate  (cytosol)
   Genes: BNDDDPBB_04288

112. 4-hydroxy-2-oxopentanoate aldolase, EC 4.1.2, 4.1.2.n4, 4.1.3.39
   (S)-4-hydroxy-2-oxopentanoate -> acetaldehyde + pyruvate  (cytosol)
   Genes: BNDDDPBB_04286

113. 2-hydroxy-6-ketononotrienedioate hydrolase, EC 3.7.1.14
   water + 2-hydroxy-6-oxonona-2,4,7-trienedioate -> fumarate(2-) + hydron + 2-oxopent-4-enoate  (cytosol)
   Genes: BNDDDPBB_04289

114. trehalose-6-phosphate hydrolase, EC 3.2.1.122, 3.2.1.93
   water + alpha,alpha-trehalose 6-phosphate(2-) -> D-glucopyranose 6-phosphate(2-) + D-glucopyranose  (cytosol)
   Genes: BNDDDPBB_04827

115. Fructoselysine phosphate deglycase
   fructoselysine 6-phosphate(1-) + water <-> D-glucopyranose 6-phosphate(2-) + L-lysinium(1+)  (cytosol)
   Genes: BNDDDPBB_00462

116. trehalose-phosphatase, EC 3.1.3.12
   water + alpha,alpha-trehalose 6-phosphate(2-) -> hydrogenphosphate + alpha,alpha-trehalose  (cytosol)
   Genes: BNDDDPBB_02110

117. alpha,alpha-trehalase, EC 3.2.1.28
   water + alpha,alpha-trehalose -> 2 D-glucopyranose  (cytosol)
   Genes: BNDDDPBB_00282

118. UDPglucose 4-epimerase, EC 5.1.3.2
   UDP-alpha-D-glucose(2-) <-> UDP-alpha-D-galactose(2-)  (cytosol)
   Genes: BNDDDPBB_03892

119. hexokinase (D-mannose:ATP), EC 2.7.1.1, 2.7.1.7
   ATP(4-) + D-mannopyranose -> ADP(3-) + hydron + alpha-D-mannose 6-phosphate(2-)  (cytosol)

120. phosphomannomutase, EC 5.4.2.8
   alpha-D-mannose 1-phosphate(2-) <-> alpha-D-mannose 6-phosphate(2-)  (cytosol)
   Genes: BNDDDPBB_01881

121. mannose 6-phosphate phosphatase
   water + alpha-D-mannose 6-phosphate(2-) -> D-mannopyranose + hydrogenphosphate  (cytosol)
   Genes: BNDDDPBB_03784 or BNDDDPBB_02283 or BNDDDPBB_00049 or BNDDDPBB_05263

122. L-ribulokinase (L-ribulose), EC 2.7.1.16
   ATP(4-) + L-ribulose -> ADP(3-) + hydron + L-ribulose 5-phosphate(2-)  (cytosol)
   Genes: BNDDDPBB_04620

123. 2-dehydro-3-deoxygluconokinase, EC 2.7.1.178, 2.7.1.45
   2-dehydro-3-deoxy-D-gluconate + ATP(4-) -> 2-dehydro-3-deoxy-6-phosphonato-D-gluconate(3-) + ADP(3-) + hydron  (cytosol)
   Genes: BNDDDPBB_00275

124. fructose-1-phosphate kinase, EC 2.7.1.56
   ATP(4-) + beta-D-fructofuranose 1-phosphate(2-) -> ADP(3-) + beta-D-fructofuranose 1,6-bisphosphate(4-) + hydron  (cytosol)
   Genes: BNDDDPBB_01660

125. L-fuculokinase, EC 2.7.1.51
   ATP(4-) + L-fuculose -> ADP(3-) + L-fuculose 1-phosphate(2-) + hydron  (cytosol)
   Genes: BNDDDPBB_01029

126. N-acetyl-D-mannosamine kinase, EC 2.7.1.60
   N-acetyl-D-mannosamine + ATP(4-) -> N-acetyl-D-mannopyranosamine 6-phosphate(2-) + ADP(3-) + hydron  (cytosol)
   Genes: BNDDDPBB_00598

127. N-acetylmannosamine 6-phosphate epimerase, EC 5.1.3.9
   N-acetyl-D-mannopyranosamine 6-phosphate(2-) <-> N-acetyl-D-glucosamine 6-phosphate(2-)  (cytosol)
   Genes: BNDDDPBB_00597

128. N-acetylglucosamine-6-phosphate deacetylase, EC 3.5.1.25
   N-acetyl-D-glucosamine 6-phosphate(2-) + water -> acetate + alpha-D-glucosamine 6-phosphate(1-)  (cytosol)
   Genes: BNDDDPBB_03979

129. glucosamine-6-phosphate deaminase, EC 3.5.99.6
   alpha-D-glucosamine 6-phosphate(1-) + water -> beta-D-fructofuranose 6-phosphate(2-) + ammonium  (cytosol)
   Genes: BNDDDPBB_03978

130. Fructoselysine Kinase
   ATP(4-) + fructosyllysine(1+) -> ADP(3-) + fructoselysine 6-phosphate(1-) + hydron  (cytosol)
   Genes: BNDDDPBB_00460

131. ribose 1-phosphokinase
   ATP(4-) + alpha-D-ribose 1-phosphate(2-) -> ADP(3-) + hydron + alpha-D-ribose 1,5-bisphosphate(4-)  (cytosol)

132. ribose-1,5-bisphosphokinase, EC 2.7.4.23
   ATP(4-) + alpha-D-ribose 1,5-bisphosphate(4-) -> ADP(3-) + 5-O-phosphonato-alpha-D-ribofuranosyl diphosphate(5-)  (cytosol)
   Genes: BNDDDPBB_04972

133. rhamnulokinase, EC 2.7.1.5
   ATP(4-) + L-rhamnulose -> ADP(3-) + hydron + L-rhamnulose 1-phosphate(2-)  (cytosol)
   Genes: BNDDDPBB_05180

134. L-xylulokinase, EC 2.7.1.53
   ATP(4-) + L-xylulose -> ADP(3-) + hydron + L-xylulose 5-phosphate(2-)  (cytosol)
   Genes: BNDDDPBB_04620

135. 6-deoxy-6-sulfofructose kinase
   ATP(4-) + 6-deoxy-6-sulfo-D-fructofuranose(1-) -> ADP(3-) + hydron + 6-deoxy-6-sulfo-D-fructofuranose 1-phosphate(3-)  (cytosol)
   Genes: BNDDDPBB_05206

136. 6-deoxy-6-sulfofructose-1-phosphate aldolase
   6-deoxy-6-sulfo-D-fructofuranose 1-phosphate(3-) -> glycerone phosphate(2-) + 3-sulfolactaldehyde(1-)  (cytosol)
   Genes: BNDDDPBB_05208

137. ?-D-ribose 1-methylphosphonate 5-triphosphate synthase
   ATP(4-) + methylphosphonate(1-) -> adenine + alpha-D-ribose 1-methylphosphonate 5-triphosphate(5-)  (cytosol)
   Genes: BNDDDPBB_04970 and BNDDDPBB_04966 and BNDDDPBB_04967 and BNDDDPBB_04965

138. RPnTP hydrolase
   water + alpha-D-ribose 1-methylphosphonate 5-triphosphate(5-) -> hydron + diphosphate(3-) + alpha-D-ribose 1-methylphosphonate 5-phosphate(3-)  (cytosol)
   Genes: BNDDDPBB_04971

139. carbon-phosphorous lyase
   alpha-D-ribose 1-methylphosphonate 5-phosphate(3-) -> methane + 5-phosphonato-alpha-D-ribose cyclic-1,2-phosphate(3-)  (cytosol)
   Genes: BNDDDPBB_04968

140. 5-phospho-?-D-ribosyl 1,2-cyclic phosphate phosphodiesterase
   water + 5-phosphonato-alpha-D-ribose cyclic-1,2-phosphate(3-) -> hydron + alpha-D-ribose 1,5-bisphosphate(4-)  (cytosol)
   Genes: BNDDDPBB_04974

141. 2-dehydro-3-deoxygalactonokinase, EC 2.7.1.178, 2.7.1.58
   2-dehydro-3-deoxy-D-galactonate + ATP(4-) -> 6-phosphonato-2-dehydro-3-deoxy-D-galactate(3-) + ADP(3-) + hydron  (cytosol)
   Genes: GAP

142. Allose kinase, EC 2.7.1.55
   aldehydo-D-allose + ATP(4-) -> ADP(3-) + D-allose 6-phosphate(2-) + hydron  (cytosol)
   Genes: GAP

143. Allose 6-phosphate isomerase, EC 5.3.1.6
   D-allose 6-phosphate(2-) <-> D-psicose 6-phosphate(2-)  (cytosol)
   Genes: GAP

144. arabinose-5-phosphate isomerase, EC 5.3.1.13
   D-ribulose 5-phosphate(2-) <-> aldehydo-D-arabinose 5-phosphate(2-)  (cytosol)
   Genes: BNDDDPBB_00617 or BNDDDPBB_01129

145. L-rhamnose isomerase, EC 5.3.1.14
   L-rhamnopyranose <-> L-rhamnulose  (cytosol)
   Genes: BNDDDPBB_05181

146. L(+)-tartrate dehydratase, EC 4.2.1.32
   L-tartrate(2-) -> water + oxaloacetate(2-)  (cytosol)
   Genes: BNDDDPBB_00751 and BNDDDPBB_00752

147. D-mannonate hydrolyase, EC 4.2.1.8
   D-mannonate -> 2-dehydro-3-deoxy-D-gluconate + water  (cytosol)
   Genes: BNDDDPBB_04769

148. altronate hydrolase, EC 4.2.1.7
   D-altronate -> 2-dehydro-3-deoxy-D-gluconate + water  (cytosol)
   Genes: BNDDDPBB_00722

149. b-galactosidase, EC 3.2.1.108, 3.2.1.23
   water + lactose -> alpha-D-galactose + D-glucopyranose  (cytosol)
   Genes: BNDDDPBB_04296

150. xylose isomerase, EC 5.3.1.5
   D-xylopyranose <-> D-xylulose  (cytosol)
   Genes: BNDDDPBB_00227

151. Phosphoglycolate phosphatase, EC 3.1.3.18
   2-phosphonatoglycolate(3-) + water -> glycolate + hydrogenphosphate  (cytosol)
   Genes: BNDDDPBB_00456

152. Glycolate oxidase
   glycolate + ubiquinone-8 -> glyoxylate + ubiquinol-8  (cytosol)
   Genes: GAP

153. Glycolate oxidase
   glycolate + menaquinone-8 -> glyoxylate + menaquinol-8  (cytosol)
   Genes: GAP

154. Glycolate oxidase
   2-demethylmenaquinone-8 + glycolate -> 2-demethylmenaquinol-8 + glyoxylate  (cytosol)
   Genes: GAP

155. adenosine hydrolase, EC 3.2.2.1, 3.2.2.7, 3.2.2.8
   adenosine + water -> adenine + D-ribofuranose  (cytosol)
   Genes: BNDDDPBB_04655

156. L-arabinose isomerase, EC 5.3.1.4, 5.3.1.5
   aldehydo-L-arabinose <-> L-ribulose  (cytosol)
   Genes: BNDDDPBB_04621

157. L-fucose isomerase, EC 5.3.1.3
   alpha-L-fucose <-> L-fuculose  (cytosol)
   Genes: BNDDDPBB_01030

158. N-acetylmuramate 6-phosphate hydrolase, EC 4.2.1.126
   N-acetyl-beta-muramate 6-phosphate + water -> N-acetyl-D-glucosamine 6-phosphate(2-) + (R)-lactate  (cytosol)
   Genes: BNDDDPBB_01408

159. Cytidine hydrolase, EC 3.2.2.3, 3.2.2.8
   cytidine + water -> cytosine + D-ribofuranose  (cytosol)
   Genes: BNDDDPBB_01666 or BNDDDPBB_04000 or BNDDDPBB_04655

160. Taurine dioxygenase, EC 1.14.11.17
   2-oxoglutarate(2-) + dioxygen + taurine -> ammonioacetaldehyde + carbon dioxide + hydron + sulfite + succinate(2-)  (cytosol)
   Genes: BNDDDPBB_04271

161. phosphopentomutase 2 (deoxyribose), EC 5.4.2.7
   2-deoxy-alpha-D-ribose 1-phosphate(2-) <-> 2-deoxy-D-ribofuranose 5-phosphate(2-)  (cytosol)
   Genes: BNDDDPBB_04703

162. deoxyribose-phosphate aldolase, EC 4.1.2.4
   2-deoxy-D-ribofuranose 5-phosphate(2-) -> acetaldehyde + glyceraldehyde 3-phosphate(2-)  (cytosol)
   Genes: BNDDDPBB_04705

163. N-Acetylneuraminate lyase, EC 4.1.3.3
   N-acetyl-beta-neuraminate -> N-acetyl-D-mannosamine + pyruvate  (cytosol)
   Genes: BNDDDPBB_00595

164. glucarate dehydratase, EC 4.2.1.40
   D-glucarate(2-) -> 5-dehydro-4-deoxy-D-glucarate(2-) + water  (cytosol)
   Genes: BNDDDPBB_01045 or BNDDDPBB_01046

165. 5-dehydro-4-deoxyglucarate aldolase, EC 4.1.2.20
   5-dehydro-4-deoxy-D-glucarate(2-) -> 2-hydroxy-3-oxopropanoate + pyruvate  (cytosol)
   Genes: BNDDDPBB_00691

166. hydroxypyruvate isomerase, EC 5.3.1.22
   3-hydroxypyruvate <-> 2-hydroxy-3-oxopropanoate  (cytosol)
   Genes: BNDDDPBB_04125

167. Arbutin 6-phosphate glucohydrolase, EC 3.2.1.86
   arbutin 6-phosphate(2-) + water -> D-glucopyranose 6-phosphate(2-) + hydroquinone  (cytosol)
   Genes: BNDDDPBB_00911 or BNDDDPBB_01121

168. Phytase (periplasm)
   6 water + myo-inositol hexakisphosphate(12-) -> myo-inositol + 6 hydrogenphosphate  (periplasm)
   Genes: BNDDDPBB_03551

169. alpha,alpha-trehalase (periplasm), EC 3.2.1.28
   water + alpha,alpha-trehalose -> 2 D-glucopyranose  (periplasm)
   Genes: BNDDDPBB_03026

170. Lyxose isomerase, EC 5.3.1.-
   L-lyxopyranose -> L-xylulose  (cytosol)
   Genes: BNDDDPBB_05181

171. aldose-1-epimerase, EC 5.1.3.3
   beta-D-galactose -> alpha-D-galactose  (periplasm)
   Genes: BNDDDPBB_03895

172. UDPgalactose pyrophosphohydrolase, EC 3.6.1.45
   water + UDP-alpha-D-galactose(2-) -> alpha-D-galactose 1-phosphate(2-) + 2 hydron + uridine 5'-monophosphate(2-)  (periplasm)
   Genes: BNDDDPBB_04159

173. D-galactose 1-phosphatase, EC 3.1.3.94
   alpha-D-galactose 1-phosphate(2-) + water -> alpha-D-galactose + hydrogenphosphate  (periplasm)
   Genes: BNDDDPBB_03531

174. UDP-N-acetyl-D-glucosamine pyrophosphohydrolase (periplasm), EC 3.6.1.45
   water + UDP-N-acetyl-alpha-D-glucosamine(2-) -> N-acetyl-alpha-D-glucosamine 1-phosphate(2-) + 2 hydron + uridine 5'-monophosphate(2-)  (periplasm)
   Genes: BNDDDPBB_04159

175. N-acetyl-D-glucosamine 1-phosphatase (periplasm), EC 3.1.3.10
   N-acetyl-alpha-D-glucosamine 1-phosphate(2-) + water -> N-acetyl-D-glucosamine + hydrogenphosphate  (periplasm)

176. UDP-N-acetyl-D-galactosamine pyrophosphohydrolase (periplasm), EC 3.6.1.45
   water + UDP-N-acetyl-alpha-D-galactosamine(2-) -> N-acetyl-alpha-D-galactosamine 1-phosphate(2-) + 2 hydron + uridine 5'-monophosphate(2-)  (periplasm)
   Genes: BNDDDPBB_04159

177. N-acetyl-D-galactosamine 1-phosphatase (periplasm), EC 3.1.3.10
   N-acetyl-alpha-D-galactosamine 1-phosphate(2-) + water -> N-acetyl-alpha-D-galactosamine + hydrogenphosphate  (periplasm)

178. UDP-D-glucuronate pyrophosphohydrolase (periplasm)
   water + UDP-alpha-D-glucuronate(3-) -> 1-phosphonato-alpha-D-glucuronate(3-) + 2 hydron + uridine 5'-monophosphate(2-)  (periplasm)
   Genes: BNDDDPBB_04159

179. Glucuronate 1-phosphate phosphatase (periplasm)
   1-phosphonato-alpha-D-glucuronate(3-) + water -> D-glucopyranuronate + hydrogenphosphate  (periplasm)

180. b-galactosidase, EC 3.2.1.108, 3.2.1.23
   water + lactose -> alpha-D-galactose + D-glucopyranose  (periplasm)
   Genes: BNDDDPBB_01701

181. L-fucose isomerase, EC 5.3.1.3
   D-arabinopyranose <-> D-ribulose  (cytosol)
   Genes: BNDDDPBB_01030

182. ribose 5-phosphate phosphatase
   water + D-ribofuranose 5-phosphate(2-) -> hydrogenphosphate + D-ribofuranose  (periplasm)
   Genes: BNDDDPBB_05014 or BNDDDPBB_04259

183. Uridine hydrolase, EC 3.2.2.3
   water + uridine -> D-ribofuranose + uracil  (cytosol)
   Genes: BNDDDPBB_01666 or BNDDDPBB_04000 or BNDDDPBB_04655

184. galactarate dehydratase, EC 4.2.1.42
   galactarate(2-) -> 5-dehydro-4-deoxy-D-glucarate(2-) + water  (cytosol)
   Genes: BNDDDPBB_00689

185. glycerol 2-phosphate phosphatase (periplasmic), EC 3.1.3.19
   glycerol 2-phosphate(2-) + water -> glycerol + hydrogenphosphate  (periplasm)
   Genes: BNDDDPBB_05014 or BNDDDPBB_04259

186. UDPglucose pyrophosphohydrolase, EC 3.6.1.45, 3.6.1.8, 3.6.1.9
   water + UDP-alpha-D-glucose(2-) -> D-glucopyranose 1-phosphate(2-) + 2 hydron + uridine 5'-monophosphate(2-)  (periplasm)
   Genes: BNDDDPBB_04159

187. 2-deoxyglucose-6-phosphatase, EC 3.1.3.68
   2-deoxy-D-glucopyranose 6-phosphate(2-) + water -> 2-deoxy-D-glucopyranose + hydrogenphosphate  (cytosol)
   Genes: BNDDDPBB_05263 or BNDDDPBB_02283 or BNDDDPBB_01538 or BNDDDPBB_04192

188. 6-phospho-beta-glucosidase
   6-phosphonato-beta-D-glucosyl-(1->4)-D-glucose(2-) + water -> D-glucopyranose 6-phosphate(2-) + D-glucopyranose  (cytosol)
   Genes: BNDDDPBB_02276 or BNDDDPBB_01121

189. D(-)-tartrate dehydratase, EC 4.2.1.81
   D-tartrate(2-) -> water + oxaloacetate(2-)  (cytosol)
   Genes: BNDDDPBB_04944

190. fructoselysine 3-epimerase
   psicosyllysine(1+) <-> fructosyllysine(1+)  (cytosol)
   Genes: BNDDDPBB_00461

191. cyclic bis(3->5')diguanylate phosphodiesterase
   c-di-GMP(2-) + water -> pGpG(3-) + hydron  (cytosol)
   Genes: BNDDDPBB_01340 or BNDDDPBB_02599 or BNDDDPBB_00276 or BNDDDPBB_02870 or BNDDDPBB_04331

192. Phosphogluconate phosphatase
   6-phosphonatooxy-D-gluconate + water -> D-gluconate + hydrogenphosphate  (cytosol)
   Genes: BNDDDPBB_00030 or BNDDDPBB_01148

193. glycerol-2-phosphate phosphatase, EC 3.1.3.19
   glycerol 2-phosphate(2-) + water -> glycerol + hydrogenphosphate  (cytosol)
   Genes: BNDDDPBB_01305

194. 2-hydroxyethyldisulfide reductase
   2,2'-dithiodiethanol + 2 glutathionate(1-) -> glutathione disulfide(2-) + 2 mercaptoethanol  (cytosol)
   Genes: BNDDDPBB_00821 or BNDDDPBB_01529

195. phenylhydantoinase
   D-5-phenylhydantoin + water -> N-carbamoyl-D-phenylglycine  (cytosol)
   Genes: BNDDDPBB_00939

196. chito-oligosaccharide mono-deacetylase
   diacetylchitobiose-6'-phosphate(2-) + water -> acetate + N'-monoacetylchitobiose-6'-phosphate(1-)  (cytosol)
   Genes: BNDDDPBB_02277

197. monoacetylchitobiose-6-phosphate hydrolase
   water + N'-monoacetylchitobiose-6'-phosphate(1-) -> N-acetyl-D-glucosamine 6-phosphate(2-) + 2-ammonio-2-deoxy-D-glucopyranose  (cytosol)
   Genes: BNDDDPBB_02276

198. erythrose-4-phosphate phosphatase
   D-erythrose 4-phosphate(2-) + water -> D-erythrose + hydrogenphosphate  (cytosol)
   Genes: BNDDDPBB_03784 or BNDDDPBB_01538 or BNDDDPBB_01148 or BNDDDPBB_05263 or BNDDDPBB_02283

199. Ribulose-5-Phosphate Phosphatase
   water + D-ribulose 5-phosphate(2-) -> hydrogenphosphate + D-ribulose  (cytosol)
   Genes: BNDDDPBB_01538

200. 3-phosphohydroxypyruvate phosphatase
   3-phosphonatooxypyruvate(3-) + water -> 3-hydroxypyruvate + hydrogenphosphate  (cytosol)
   Genes: BNDDDPBB_02196

201. L-rhamnonate dehydratase
   L-rhamnonate <-> water + 2-dehydro-3-deoxy-L-rhamnonate  (cytosol)
   Genes: BNDDDPBB_01581

202. sulfoquinovosidase
   water + 3-(alpha-D-6-sulfoquinovosyl)-sn-glycerol(1-) -> glycerol + 6-sulfo-alpha-D-quinovose(1-)  (cytosol)
   Genes: BNDDDPBB_05212

203. sulfoquinovose isomerase
   6-sulfo-alpha-D-quinovose(1-) -> 6-deoxy-6-sulfo-D-fructofuranose(1-)  (cytosol)
   Genes: BNDDDPBB_05209

204. D-fructose 1-phosphate phosphatase
   beta-D-fructofuranose 1-phosphate(2-) + water -> beta-D-fructofuranose + hydrogenphosphate  (cytosol)
   Genes: BNDDDPBB_01148 or BNDDDPBB_01538 or BNDDDPBB_03784 or BNDDDPBB_00049

205. 2-O-alpha-mannosyl-6-phosphate-D-glycerate hydrolase, EC 3.2.1.170
   water + 2-O-(6-phospho-alpha-D-mannosyl)-D-glycerate -> D-glycerate + alpha-D-mannose 6-phosphate(2-)  (cytosol)
   Genes: GAP

206. galactonate dehydratase, EC 4.2.1.140, 4.2.1.6
   D-galactonate -> 2-dehydro-3-deoxy-D-galactonate + water  (cytosol)
   Genes: GAP

207. D-xylonate dehydratase
   D-xylonate <-> 2-dehydro-3-deoxy-D-arabinonate + water  (cytosol)
   Genes: GAP

208. hydroxyphenylacetyl-CoA thioesterase
   3,4-dihydroxyphenylacetyl-CoA(4-) + water -> (3,4-dihydroxyphenyl)acetate + coenzyme A(4-) + hydron  (cytosol)
   Genes: GAP

Genes: BNDDDPBB_02402, BNDDDPBB_04620, BNDDDPBB_00228, BNDDDPBB_05338, BNDDDPBB_05158, BNDDDPBB_04703, BNDDDPBB_00617, BNDDDPBB_01129, BNDDDPBB_03978, BNDDDPBB_00211, BNDDDPBB_00802, BNDDDPBB_00808, BNDDDPBB_04137, BNDDDPBB_04805, BNDDDPBB_05181, BNDDDPBB_04622, BNDDDPBB_04867, BNDDDPBB_00751, BNDDDPBB_00752, BNDDDPBB_00691, BNDDDPBB_03893, BNDDDPBB_04769, BNDDDPBB_00722, BNDDDPBB_00721, BNDDDPBB_00275, BNDDDPBB_00227, BNDDDPBB_01881, BNDDDPBB_03892, BNDDDPBB_04296, BNDDDPBB_04827, BNDDDPBB_03784, BNDDDPBB_03981, BNDDDPBB_01296, BNDDDPBB_01300, BNDDDPBB_01298, BNDDDPBB_01299, BNDDDPBB_01297, BNDDDPBB_04247, BNDDDPBB_01033, BNDDDPBB_02587, BNDDDPBB_02984, BNDDDPBB_05182, BNDDDPBB_01132, BNDDDPBB_01824, BNDDDPBB_02316, BNDDDPBB_00685, BNDDDPBB_00678, BNDDDPBB_01820, BNDDDPBB_01819, BNDDDPBB_02656, BNDDDPBB_02631, BNDDDPBB_00456, BNDDDPBB_00239, BNDDDPBB_03023, BNDDDPBB_03025, BNDDDPBB_01419, BNDDDPBB_01420, BNDDDPBB_03024, BNDDDPBB_04655, BNDDDPBB_03302, BNDDDPBB_03979, BNDDDPBB_01148, BNDDDPBB_03967, BNDDDPBB_02832, BNDDDPBB_01660, BNDDDPBB_04869, BNDDDPBB_04868, BNDDDPBB_02110, BNDDDPBB_00801, BNDDDPBB_04479, BNDDDPBB_04621, BNDDDPBB_00200, BNDDDPBB_00189, BNDDDPBB_01030, BNDDDPBB_01029, BNDDDPBB_01032, BNDDDPBB_05000, BNDDDPBB_04305, BNDDDPBB_04288, BNDDDPBB_04286, BNDDDPBB_04291, BNDDDPBB_00895, BNDDDPBB_05133, BNDDDPBB_00598, BNDDDPBB_04290, BNDDDPBB_04308, BNDDDPBB_04289, BNDDDPBB_01534, BNDDDPBB_04116, BNDDDPBB_00597, BNDDDPBB_01408, BNDDDPBB_01666, BNDDDPBB_04000, BNDDDPBB_04307, BNDDDPBB_00700, BNDDDPBB_04271, BNDDDPBB_00595, BNDDDPBB_01045, BNDDDPBB_01046, BNDDDPBB_02523, BNDDDPBB_00911, BNDDDPBB_01121, BNDDDPBB_03551, BNDDDPBB_02111, BNDDDPBB_04705, BNDDDPBB_00282, BNDDDPBB_03026, BNDDDPBB_04180, BNDDDPBB_02209, BNDDDPBB_02853, BNDDDPBB_00460, BNDDDPBB_02851, BNDDDPBB_03895, BNDDDPBB_04159, BNDDDPBB_01701, BNDDDPBB_05014, BNDDDPBB_04259, BNDDDPBB_04972, BNDDDPBB_02854, BNDDDPBB_02283, BNDDDPBB_00049, BNDDDPBB_05263, BNDDDPBB_01538, BNDDDPBB_00462, BNDDDPBB_03531, BNDDDPBB_04314, BNDDDPBB_05180, BNDDDPBB_00689, BNDDDPBB_00896, BNDDDPBB_04306, BNDDDPBB_03894, BNDDDPBB_02850, BNDDDPBB_04125, BNDDDPBB_04192, BNDDDPBB_04568, BNDDDPBB_03696, BNDDDPBB_03695, BNDDDPBB_01258, BNDDDPBB_00701, BNDDDPBB_02276, BNDDDPBB_04944, BNDDDPBB_00461, BNDDDPBB_01461, BNDDDPBB_04729, BNDDDPBB_01340, BNDDDPBB_02599, BNDDDPBB_00276, BNDDDPBB_02870, BNDDDPBB_04331, BNDDDPBB_00898, BNDDDPBB_00030, BNDDDPBB_05209, BNDDDPBB_05208, BNDDDPBB_01305, BNDDDPBB_00821, BNDDDPBB_01529, BNDDDPBB_02394, BNDDDPBB_00939, BNDDDPBB_00568, BNDDDPBB_02277, BNDDDPBB_02554, BNDDDPBB_01586, BNDDDPBB_00989, BNDDDPBB_05206, BNDDDPBB_05207, BNDDDPBB_04968, BNDDDPBB_00323, BNDDDPBB_02196, BNDDDPBB_01581, BNDDDPBB_05212, BNDDDPBB_04970, BNDDDPBB_04966, BNDDDPBB_04967, BNDDDPBB_04965, BNDDDPBB_04971, BNDDDPBB_04974, BNDDDPBB_01460, GAP

Subsystem: Alternate Carbon Metabolism